A KEGG organism pathway
Organism: Mycobacterium sp. EPa45 (Prokaryotes > Bacteria > Actinomycetota > Mycobacterium)
Projected from a reference pathway through KEGG orthologs, so not all of it need apply to this organism.

Reactions
  5'-Deoxy-5-fluorocytidine => Doxifluridine (JP19/INN). 5'-Deoxy-5-fluorocytidine + H2O <=> 5'-Deoxy-5-fluorouridine + Ammonia (R08221, EC 3.5.4.5). Catalysed by cytidine deaminase: AB431_07400.
  Doxifluridine (JP19/INN) => Fluorouracil (JP19/USP/INN). 5'-Deoxy-5-fluorouridine + Orthophosphate <=> 5-FU + 5-Deoxyribose-1-phosphate (R08222, EC 2.4.2.4). Catalysed by thymidine phosphorylase: AB431_07405.
  5-Fluorodeoxyuridine diphosphate => 5-Fluorodeoxyuridine triphosphate. ATP + 5-Fluorodeoxyuridine diphosphate <=> ADP + 5-Fluorodeoxyuridine triphosphate (R11895, EC 2.7.4.6). Catalysed by nucleoside-diphosphate kinase: AB431_20265.
  5-Fluorodeoxyuridine triphosphate => 5-Fluorodeoxyuridine monophosphate. 5-Fluorodeoxyuridine triphosphate + H2O <=> 5-Fluorodeoxyuridine monophosphate + Diphosphate (R11896, EC 3.6.1.23). Catalysed by dUTP diphosphatase: AB431_11935.
  5-Fluorouridine diphosphate => 5-Fluorouridine triphosphate. ATP + 5-Fluorouridine diphosphate <=> ADP + 5-Fluorouridine triphosphate (R11894, EC 2.7.4.6). Catalysed by nucleoside-diphosphate kinase: AB431_20265.
  Fluorouracil (JP19/USP/INN) <=> Floxuridine (USP/INN). 5-FU + 2-Deoxy-D-ribose 1-phosphate <=> 5-Fluorodeoxyuridine + Orthophosphate (R08230, EC 2.4.2.4). Catalysed by thymidine phosphorylase: AB431_07405.
  6-Methylmercaptopurine => 6-Methylthiopurine 5'-monophosphate ribonucleotide. 6-Methylmercaptopurine + 5-Phospho-alpha-D-ribose 1-diphosphate <=> 6-Methylthiopurine 5'-monophosphate ribonucleotide + Diphosphate (R08238, EC 2.4.2.8). Catalysed by hypoxanthine phosphoribosyltransferase: AB431_26835.
  Mercaptopurine (INN) => 6-Thioinosine-5'-monophosphate. 6-Mercaptopurine + 5-Phospho-alpha-D-ribose 1-diphosphate <=> 6-Thioinosine-5'-monophosphate + Diphosphate (R08237, EC 2.4.2.8). Catalysed by hypoxanthine phosphoribosyltransferase: AB431_26835.
  6-Thioinosine-5'-monophosphate => 6-Thioxanthine 5'-monophosphate. 6-Thioinosine-5'-monophosphate + NAD+ + H2O <=> 6-Thioxanthine 5'-monophosphate + NADH + H+ (R08240, EC 1.1.1.205). Catalysed by IMP dehydrogenase: AB431_07015, AB431_07020.
  6-Thioxanthine 5'-monophosphate => 6-Thioguanosine monophosphate. 6-Thioxanthine 5'-monophosphate + ATP + L-Glutamine + H2O <=> 6-Thioguanosine monophosphate + AMP + Diphosphate + L-Glutamate (R08244, EC 6.3.5.2). Catalysed by GMP synthase (glutamine-hydrolysing): AB431_07055.
  6-Mercaptopurine ribonucleoside triphosphate => 6-Thioinosine-5'-monophosphate. 6-Mercaptopurine ribonucleoside triphosphate + H2O <=> 6-Thioinosine-5'-monophosphate + Diphosphate (R08243, EC 3.6.1.66). Catalysed by XTP/dITP diphosphohydrolase: AB431_22020.
  Tioguanine (INN) => 6-Thioguanosine monophosphate. Thioguanine + 5-Phospho-alpha-D-ribose 1-diphosphate <=> 6-Thioguanosine monophosphate + Diphosphate (R08245, EC 2.4.2.8). Catalysed by hypoxanthine phosphoribosyltransferase: AB431_26835.
  Isoniazid (JP19/USP/INN) => Isonicotinoyl radical. Isoniazid + Hydrogen peroxide <=> Isonicotinoyl radical + Diimine + 2 H2O (R11906, EC 1.11.1.21). Catalysed by catalase-peroxidase: AB431_16210.

Compounds on the reference map, across all species
NAD+; NADP+; R-S-Glutathione; 6-Mercaptopurine; 5-Fluorodeoxyuridine monophosphate; 6-Thioinosine-5'-monophosphate; Hydrazine; Fluoroacetate; Azathioprine; Isoniazid; Isonicotinic acid; Acetylhydrazine; N-Acetylisoniazid; Thioguanine; 5-FU; SN-38; SN38 glucuronide; 5-Fluorodeoxyuridine; Capecitabine; Tegafur; 5'-Deoxy-5-fluorouridine; Carmofur; APC; NPC; 6-Thiourate; 6-Methylmercaptopurine; 6-Methylthiopurine 5'-monophosphate ribonucleotide; 6-Mercaptopurine ribonucleoside 5'-diphosphate; 6-Mercaptopurine ribonucleoside triphosphate; 6-Thioxanthine 5'-monophosphate; 6-Thioguanosine monophosphate; 6-Methylthioguanosine monophosphate; 1-Methyl-4-nitroimidazole; N,N'-Diacetylhydrazine; Isonicotinylglycine; Isoniazid pyruvate; Isoniazid alpha-ketoglutaric acid; 5,6-Dihydro-5-fluorouracil; alpha-Fluoro-beta-ureidopropionic acid; alpha-Fluoro-beta-alanine; 5-Fluorouridine; 5-Fluorouridine monophosphate; 5'-Deoxy-5-fluorocytidine; Irinotecan; 5-Fluorouridine diphosphate; 5-Fluorouridine triphosphate; 5-Fluorodeoxyuridine diphosphate; 5-Fluorodeoxyuridine triphosphate; Isonicotinoyl radical; Hepatotoxins; Isonicotinoyl-NAD adduct; Isonicotinoyl-NADP adduct

The pathway described above: Drug metabolism - other enzymes - Mycobacterium sp. EPa45
KEGG pathway mye00983
Class: Metabolism > Xenobiotics biodegradation and metabolism
